One subsystem of AGORA 1.03 Pseudobutyrivibrio ruminis AD2017, a genome-scale metabolic model of Pseudobutyrivibrio ruminis AD2017: 14 reactions and 17 genes.

1. ATP phosphoribosyltransferase, EC 2.4.2.17
   ATP + 5-Phospho-alpha-D-ribose 1-diphosphate → Diphosphate + 1-(5-Phosphoribosyl)-ATP  (cytosol)
   Genes: g.208698.CDS.110 or (unknown gene and g.208698.CDS.921)

2. phosphoribosyl-ATP pyrophosphatase, EC 3.6.1.31
   H2O + 1-(5-Phosphoribosyl)-ATP → H+ + Diphosphate + 1-(5-Phosphoribosyl)-AMP  (cytosol)
   Genes: g.208698.CDS.784 and g.208698.CDS.784

3. phosphoribosyl-AMP cyclohydrolase, EC 3.5.4.19
   H2O + 1-(5-Phosphoribosyl)-AMP → 1-(5-Phosphoribosyl)-5-[(5-phosphoribosylamino)methylideneamino]imidazole-4-carboxamide  (cytosol)
   Genes: g.208698.CDS.784 and g.208698.CDS.784

4. 1-(5-phosphoribosyl)-5-[(5-phosphoribosylamino)methylideneamino)imidazole-4-carboxamide isomerase, EC 5.3.1.16
   1-(5-Phosphoribosyl)-5-[(5-phosphoribosylamino)methylideneamino]imidazole-4-carboxamide ⇌ 5-[(5-phospho-1-deoxyribulos-1-ylamino)methylideneamino]-1-(5-phosphoribosyl)imidazole-4-carboxamide  (cytosol)
   Genes: g.208698.CDS.351

5. Imidazole-glycerol-3-phosphate synthase, EC 2.4.2.-, 4.1.3.-, 4.3.2.
   L-glutamine + 5-[(5-phospho-1-deoxyribulos-1-ylamino)methylideneamino]-1-(5-phosphoribosyl)imidazole-4-carboxamide → 5-Amino-1-(5-Phospho-D-ribosyl)imidazole-4-carboxamide + D-erythro-1-(Imidazol-4-yl)glycerol 3-phosphate + L-glutamate(1-) + H+  (cytosol)
   Genes: (g.208698.CDS.1091 or g.208698.CDS.716) and (g.208698.CDS.1740 or g.208698.CDS.843)

6. imidazoleglycerol-phosphate dehydratase, EC 4.2.1.19
   D-erythro-1-(Imidazol-4-yl)glycerol 3-phosphate → H2O + 3-(Imidazol-4-yl)-2-oxopropyl phosphate  (cytosol)
   Genes: g.208698.CDS.201

7. Histidinol-phosphate aminotransferase (EC 2.6.1.9)
   2-Oxoglutarate + L-Histidinol phosphate ⇌ L-glutamate(1-) + 3-(Imidazol-4-yl)-2-oxopropyl phosphate  (cytosol)
   Genes: g.208698.CDS.1096 and unknown gene

8. histidinol-phosphatase, EC 3.1.3.15
   H2O + L-Histidinol phosphate → L-Histidinol + phosphate  (cytosol)
   Genes: g.208698.CDS.2030 or g.208698.CDS.1367

9. histidinol dehydrogenase, EC 1.1.1.23
   H2O + L-Histidinol + 2 NAD+ → 3 H+ + L-histidine + 2 NADH  (cytosol)
   Genes: g.208698.CDS.257

10. L-histidinol:NAD+ oxidoreductase
   L-Histidinol + NAD+ ⇌ H+ + L-Histidinal + NADH  (cytosol)
   Genes: g.208698.CDS.257 or g.208698.CDS.257

11. L-histidinal:NAD+ oxidoreductase
   H2O + L-Histidinal + NAD+ → 2 H+ + L-histidine + NADH  (cytosol)
   Genes: g.208698.CDS.257 or g.208698.CDS.257

12. Urocanase, EC 4.2.1.49
   H2O + Urocanate → 4-Imidazolone-5-propanoate  (cytosol)
   Genes: g.208698.CDS.1262 or g.208698.CDS.1617

13. Imidazolonepropionase, EC 3.5.2, 3.5.2.7
   4-Imidazolone-5-propanoate + H2O → N-Formimidoyl-L-glutamate + H+  (cytosol)
   Genes: g.208698.CDS.963

14. formimidoylglutamase, EC 3.5.3.8
   N-Formimidoyl-L-glutamate + H2O + H+ → Formamide + L-glutamate(1-)  (cytosol)
   Genes: g.208698.CDS.270

Genes: g.208698.CDS.110, g.208698.CDS.921, g.208698.CDS.270, g.208698.CDS.257, g.208698.CDS.2030, g.208698.CDS.1367, g.208698.CDS.1096, g.208698.CDS.1091, g.208698.CDS.716, g.208698.CDS.1740, g.208698.CDS.843, g.208698.CDS.201, g.208698.CDS.963, g.208698.CDS.784, g.208698.CDS.351, g.208698.CDS.1262, g.208698.CDS.1617

Subsystem: Histidine metabolism